One subsystem of EMBL GEMs Parascardovia denticolens DSM 10105 JCM 12538, a genome-scale metabolic model of Parascardovia denticolens DSM 10105 JCM 12538: 57 reactions and 32 genes.
The model file names no subsystems; reactions are grouped by the subsystem or pathway that their identifiers have in BiGG, VMH, KEGG or MetaCyc, so a group may be only a fragment of its pathway.

- Chorismate + L-Glutamine -> 4-amino-4-deoxychorismate + L-Glutamate in the cytosol. 4-amino-4-deoxychorismate synthase (EC 2.6.1.85), no gene assigned.
- 4-amino-4-deoxychorismate -> 4-Aminobenzoate + H+ + Pyruvate in the cytosol. 4-aminobenzoate synthase (EC 4.1.3.38), encoded by WP_006290387.1.
- 4-Aminobenzoate + 6-hydroxymethyl-dihydropterin pyrophosphate -> Dihydropteroate + Diphosphate in the cytosol. Dihydropteroate synthase (EC 2.5.1.15), encoded by WP_006288890.1.
- ATP + Dihydropteroate + L-Glutamate -> ADP + 7,8-Dihydrofolate + H+ + Phosphate in the cytosol. Dihydrofolate synthase (EC 6.3.2.17), encoded by WP_006289379.1.
- 7,8-Dihydrofolate + H+ + NADPH <-> NADP+ + 5,6,7,8-Tetrahydrofolate in the cytosol. Dihydrofolate reductase (EC 1.5.1.3), encoded by WP_006288879.1.
- Glyceraldehyde 3-phosphate + H+ + Pyruvate -> CO2 + 1-deoxy-D-xylulose 5-phosphate in the cytosol. 1-deoxy-D-xylulose 5-phosphate synthase (EC 2.2.1.7), encoded by WP_006289808.1.
- 1-deoxy-D-xylulose 5-phosphate + H+ + NADPH -> 2-C-methyl-D-erythritol 4-phosphate + NADP+ in the cytosol. 1-deoxy-D-xylulose reductoisomerase (EC 1.1.1.267), no gene assigned.
- 2-C-methyl-D-erythritol 4-phosphate + CTP + H+ -> 4-(cytidine 5'-diphospho)-2-C-methyl-D-erythritol + Diphosphate in the cytosol. 2-C-methyl-D-erythritol 4-phosphate cytidylyltransferase (EC 2.7.7.60), encoded by WP_006289561.1.
- 4-(cytidine 5'-diphospho)-2-C-methyl-D-erythritol + ATP -> 2-phospho-4-(cytidine 5'-diphospho)-2-C-methyl-D-erythritol + ADP + H+ in the cytosol. 4-(cytidine 5'-diphospho)-2-C-methyl-D-erythritol kinase (EC 2.7.1.148), no gene assigned.
- 2-phospho-4-(cytidine 5'-diphospho)-2-C-methyl-D-erythritol -> 2-C-methyl-D-erythritol 2,4-cyclodiphosphate + CMP in the cytosol. 2-C-methyl-D-erythritol 2,4-cyclodiphosphate synthase (EC 4.6.1.12), no gene assigned.
- 2-C-methyl-D-erythritol 2,4-cyclodiphosphate + NADH -> 1-hydroxy-2-methyl-2-(E)-butenyl 4-diphosphate + H2O + NAD+ in the cytosol. 2C-methyl-D-erythritol 2,4 cyclodiphosphate dehydratase, no gene assigned.
- H+ + 1-hydroxy-2-methyl-2-(E)-butenyl 4-diphosphate + NADH -> Dimethylallyl diphosphate + H2O + NAD+ in the cytosol. 1-hydroxy-2-methyl-2-(E)-butenyl 4-diphosphate reductase (dmpp) (EC 1.17.1.2), encoded by WP_006289075.1.
- Dimethylallyl diphosphate + Isopentenyl diphosphate -> Geranyl diphosphate + Diphosphate in the cytosol. Dimethylallyltranstransferase (EC 2.5.1.1), encoded by WP_006289290.1.
- Geranyl diphosphate + Isopentenyl diphosphate -> Farnesyl diphosphate + Diphosphate in the cytosol. Geranyltranstransferase (EC 2.5.1.10), encoded by WP_006289290.1.
- Farnesyl diphosphate + 5 Isopentenyl diphosphate -> All-trans-Octaprenyl diphosphate + 5 Diphosphate in the cytosol. Octaprenyl pyrophosphate synthase (EC 2.5.1.90), encoded by WP_006289290.1.
- 1,4-Dihydroxy-2-naphthoate + All-trans-Octaprenyl diphosphate -> 2-Demethylmenaquinone 8 + CO2 + H+ + Diphosphate in the cytosol. 1,4-dihydroxy-2-naphthoate octaprenyltransferase, encoded by WP_006288868.1.
- 4-Hydroxybenzoate + All-trans-Octaprenyl diphosphate -> 3-Octaprenyl-4-hydroxybenzoate + Diphosphate in the cytosol. Hydroxybenzoate octaprenyltransferase (EC 2.5.1.39), no gene assigned.
- 3-Octaprenyl-4-hydroxybenzoate + H+ -> 2-Octaprenylphenol + CO2 in the cytosol. Octaprenyl-hydroxybenzoate decarboxylase (EC 4.1.1.98), no gene assigned.
- 2-Octaprenylphenol + 0.5 O2 -> 2-Octaprenyl-6-hydroxyphenol in the cytosol. 2-Octaprenylphenol hydroxylase, encoded by WP_006290059.1.
- Isopentenyl diphosphate <-> Dimethylallyl diphosphate in the cytosol. Isopentenyl-diphosphate D-isomerase (EC 5.3.3.2), encoded by WP_006288483.1.
- H+ + 1-hydroxy-2-methyl-2-(E)-butenyl 4-diphosphate + NADH -> H2O + Isopentenyl diphosphate + NAD+ in the cytosol. 1-hydroxy-2-methyl-2-(E)-butenyl 4-diphosphate reductase (ipdp) (EC 1.17.1.2), encoded by WP_006289075.1.
- ATP + L-Cysteine + 1-deoxy-D-xylulose 5-phosphate + L-Tyrosine -> 4-Methyl-5-(2-phosphoethyl)-thiazole + L-Alanine + AMP + CO2 + H+ + H2O + Diphosphate + 4-Hydroxy-benzyl alcohol in the cytosol. Thiazole phosphate synthesis, no gene assigned.
- 2-Methyl-4-amino-5-hydroxymethylpyrimidine diphosphate + 4-Methyl-5-(2-phosphoethyl)-thiazole + H+ -> Diphosphate + Thiamin monophosphate in the cytosol. Thiamine-phosphate diphosphorylase (EC 2.5.1.3), no gene assigned.
- ATP + Thiamin monophosphate -> ADP + Thiamine diphosphate in the cytosol. Thiamine-phosphate kinase (EC 2.7.4.16), no gene assigned.
- 2-Demethylmenaquinol 8 + S-Adenosyl-L-methionine -> S-Adenosyl-L-homocysteine + H+ + Menaquinol 8 in the cytosol. S-adenosylmethione:2-demthylmenaquinole methyltransferase (menaquinone 8) (EC 2.1.1.163), no gene assigned.
- Chorismate -> 4-Hydroxybenzoate + Pyruvate in the cytosol. Chorismate pyruvate lyase (EC 4.1.3.40), no gene assigned.
- Oxidized glutathione + H+ + NADPH <-> 2 Reduced glutathione + NADP+ in the cytosol. Glutathione oxidoreductase (EC 1.8.1.7), no gene assigned.
- GTP + H2O -> 2-Amino-4-hydroxy-6-(erythro-1,2,3-trihydroxypropyl)dihydropteridine triphosphate + Formate + H+ in the cytosol. GTP cyclohydrolase I (EC 3.5.4.16), encoded by WP_006288889.1.
- 2-Amino-4-hydroxy-6-(erythro-1,2,3-trihydroxypropyl)dihydropteridine triphosphate + H2O -> Dihydroneopterin monophosphate + H+ + Diphosphate in the cytosol. Dihydroneopterin triphosphate pyrophosphatase (EC 3.6.1.67), encoded by WP_006289454.1 or WP_006290578.1 or WP_006290806.1.
- Dihydroneopterin monophosphate + H2O -> Dihydroneopterin + Phosphate in the cytosol. Dihydroneopterin monophosphate dephosphorylase (EC 3.6.1.-), encoded by WP_006289941.1 or WP_006290578.1.
- Dihydroneopterin <-> 6-hydroxymethyl dihydropterin + Glycolaldehyde in the cytosol. Dihydroneopterin aldolase reversible (EC 4.1.2.25), encoded by WP_006290242.1.
- 6-hydroxymethyl dihydropterin + ATP -> 6-hydroxymethyl-dihydropterin pyrophosphate + AMP + H+ in the cytosol. 6-hydroxymethyl-dihydropterin pyrophosphokinase (EC 2.7.6.3), encoded by WP_006290242.1.
- ATP + GTP -> AMP + Guanosine 3'-diphosphate 5'-triphosphate + H+ in the cytosol. GTP diphosphokinase (EC 2.7.6.5), encoded by WP_006289281.1 or WP_006289306.1.
- Guanosine 3'-diphosphate 5'-triphosphate + H2O -> GTP + Diphosphate in the cytosol. Guanosine 3'-diphosphate 5'-triphosphate 3'-diphosphatase (EC 3.1.7.2), no gene assigned.
- 4-Amino-5-hydroxymethyl-2-methylpyrimidine + ATP -> 4-Amino-2-methyl-5-phosphomethylpyrimidine + ADP + H+ in the cytosol. Hydroxymethylpyrimidine kinase (ATP) (EC 2.7.1.49), encoded by WP_006289956.1.
- 4-Amino-2-methyl-5-phosphomethylpyrimidine + ATP -> 2-Methyl-4-amino-5-hydroxymethylpyrimidine diphosphate + ADP in the cytosol. Phosphomethylpyrimidine kinase (EC 2.7.4.7), encoded by WP_006289956.1.
- 3-Methyl-2-oxobutanoate + H2O + 5,10-Methylenetetrahydrofolate -> 2-Dehydropantoate + 5,6,7,8-Tetrahydrofolate in the cytosol. 3-methyl-2-oxobutanoate hydroxymethyltransferase (EC 2.1.2.11), no gene assigned.
- 2-Dehydropantoate + H+ + NADPH -> NADP+ + (R)-Pantoate in the cytosol. 2-dehydropantoate 2-reductase (EC 1.1.1.169), encoded by WP_006290064.1.
- Beta-Alanine + ATP + (R)-Pantoate -> AMP + H+ + (R)-Pantothenate + Diphosphate in the cytosol. Pantothenate synthase (EC 6.3.2.1), no gene assigned.
- ATP + (R)-Pantothenate -> D-4'-Phosphopantothenate + ADP + H+ in the cytosol. Pantothenate kinase (EC 2.7.1.33), encoded by WP_006288961.1.
- H2O + NAD+ -> AMP + 2 H+ + NMN in the cytosol. NAD diphosphatase (EC 3.6.1.9), encoded by WP_006289027.1.
- ATP + H+ + NMN -> NAD+ + Diphosphate in the cytosol. Nicotinamide-nucleotide adenylyltransferase (EC 2.7.7.18), no gene assigned.
- ATP + NAD+ -> ADP + H+ + NADP+ in the cytosol. NAD kinase (EC 2.7.1.23), encoded by WP_006289890.1.
- ATP + Deamino-NAD+ + Ammonium -> AMP + H+ + NAD+ + Diphosphate in the cytosol. NAD synthase (nh3) (EC 6.3.1.5), encoded by WP_006289264.1.
- H2O + Nicotinamide -> Nicotinate + Ammonium in the cytosol. Nicotinamidase (EC 3.5.1.19), encoded by WP_006289275.1.
- ATP + H2O + Nicotinate + 5-Phospho-alpha-D-ribose 1-diphosphate -> ADP + Nicotinate D-ribonucleotide + Phosphate + Diphosphate in the cytosol. Nicotinic acid mononucleotide pyrophosphorylase (EC 6.3.4.21), encoded by WP_006290682.1.
- O-Succinylbenzoyl-CoA -> CoA + 1,4-Dihydroxy-2-naphthoate in the cytosol. Naphthoate synthase (EC 4.1.3.36), no gene assigned.
- N-((R)-4-Phosphopantothenoyl)-L-cysteine + H+ -> CO2 + Pantetheine 4'-phosphate in the cytosol. Phosphopantothenoylcysteine decarboxylase (EC 4.1.1.36), no gene assigned.
- ATP + H+ + Pantetheine 4'-phosphate -> Dephospho-CoA + Diphosphate in the cytosol. Pantetheine-phosphate adenylyltransferase (EC 2.7.7.3), encoded by WP_006289622.1.
- ATP + Dephospho-CoA -> ADP + CoA + H+ in the cytosol. Dephospho-CoA kinase (EC 2.7.1.24), encoded by WP_006289076.1.
- ATP + Riboflavin -> ADP + FMN + H+ in the cytosol. Riboflavin kinase (EC 2.7.1.26), encoded by WP_006290179.1.
- ATP + FMN + H+ -> FAD + Diphosphate in the cytosol. FMN adenylyltransferase (EC 2.7.7.2), encoded by WP_006290179.1.
- FMN + H+ + NADH -> Reduced FMN + NAD+ in the cytosol. FMN reductase (EC 1.5.1.42), encoded by WP_006289740.1.
- H2O + Pyridoxine 5'-phosphate -> Phosphate + Pyridoxine in the cytosol. Pyridoxine 5-phosphate phosphatase (EC 3.1.3.74), encoded by WP_006289363.1.
- ATP + Pyridoxine -> ADP + H+ + Pyridoxine 5'-phosphate in the cytosol. Pyridoxine kinase (EC 2.7.1.35), no gene assigned.
- ATP + Pyridoxal -> ADP + H+ + Pyridoxal 5'-phosphate in the cytosol. Pyridoxal kinase (EC 2.7.1.35), no gene assigned.
- H2O + Pyridoxal 5'-phosphate -> Phosphate + Pyridoxal in the cytosol. Pyridoxal 5-phosphate phosphatase (EC 3.1.3.74), encoded by WP_006289363.1.

Subsystem: Cofactor and Prosthetic Group Biosynthesis